A KEGG organism pathway
Organism: Bacillus sp. A260 (Prokaryotes > Bacteria > Bacilli > Bacillus)
Derived from the reference map by orthology, which does not show that the pathway is active here.
Only part of this genome's gene assignments is listed here.

## Interactions and regulation (reference wiring, genes placed by orthology)
- ptsP activates ptsH by phosphorylation.
- ptsH activates GD442_25980 [crr], GD442_02465 [nagE], the complex of treP + GD442_25980 [crr], GD442_25460 [celA] and ptsG by phosphorylation.
- GD442_25980 [crr] is linked to D-Glucose 6-phosphate (relation type not given).
- ptsG is linked to D-Glucose 6-phosphate (relation type not given).
- GD442_02465 [nagE] is linked to N-Acetyl-D-glucosamine 6-phosphate (relation type not given).
- GD442_25980 [crr] is linked to Maltose 6'-phosphate/D-Glucose 6-phosphate (relation type not given).
- GD442_25980 [crr] is linked to Arbutin 6-phosphate/Salicin 6-phosphate/6-Phospho-beta-D-glucosyl-(1,4)-D-glucose (relation type not given).
- GD442_25980 [crr] is linked to N-Acetylmuramic acid 6-phosphate (relation type not given).
- The complex of treP + GD442_25980 [crr] is linked to alpha,alpha'-Trehalose 6-phosphate (relation type not given).
- GD442_25460 [celA] is linked to N,N'-Diacetylchitobiose 6'-phosphate/6-Phospho-beta-D-glucosyl-(1,4)-D-glucose (relation type not given).
- D-Glucose is linked to GD442_25980 [crr] (relation type not given).
- pfkB is linked to beta-D-Fructose 1,6-bisphosphate (relation type not given).
- N-Acetyl-D-glucosamine is linked to GD442_02465 [nagE] (relation type not given).
- Maltose/D-Glucose is linked to GD442_25980 [crr] (relation type not given).
- D-Glucose/D-Glucoside is linked to ptsG (relation type not given).
- Arbutin/Salicin/Cellobiose is linked to GD442_25980 [crr] (relation type not given).
- alpha,alpha-Trehalose is linked to the complex of treP + GD442_25980 [crr] (relation type not given).
- N-Acetylmuramate is linked to GD442_25980 [crr] (relation type not given).
- Cellobiose/Chitobiose is linked to GD442_25460 [celA] (relation type not given).

## Genes
- pfkB (GD442_17610): 1-phosphofructokinase [K00882; EC 2.7.1.56]
- GD442_25460: PTS sugar transporter subunit IIB [K02760; EC 2.7.1.196, 2.7.1.205]
- GD442_25980: PTS glucose transporter subunit IIA [K02777; EC 2.7.1.-]
- ptsH (GD442_19525): phosphocarrier protein HPr [K02784]
- GD442_02465: PTS N-acetylglucosamine transporter subunit IIB [K02804; EC 2.7.1.193]
- treP (GD442_03195): trehalose PTS system EIIBC or EIIBCA component [K02819; EC 2.7.1.201]
- ptsP (GD442_19520): phosphoenolpyruvate-protein phosphotransferase (PTS system enzyme I) [K08483; EC 2.7.3.9]
- ptsG (GD442_19530): glucose PTS system EIICBA or EIICB component [K20118; EC 2.7.1.199]

Name of this pathway: Phosphotransferase system (PTS) - Bacillus sp. A260
KEGG pathway baaz02060
Class: Environmental Information Processing > Membrane transport
